AGORA2 Streptococcus agalactiae 09mas018883: Transport, extracellular (part 1 of 3)
Organism: Streptococcus agalactiae 09mas018883
471 reactions and 125 genes.

- 1-hydroxy S-ibuprofen-glucuronide [extracellular space] => 1-hydroxy S-ibuprofen-glucuronide [cytosol]. Transport of D-Glucuronate (in),1-hydroxy S-ibuprofen-glucuronide, encoded by 1309806.3.696_58.peg.
- 1-hydroxy S-ibuprofen [cytosol] => 1-hydroxy S-ibuprofen [extracellular space]. beta-glucuronidase reaction product export,1-hydroxy S-ibuprofen, no gene assigned.
- 1-OH-midazolam-glucuronide [extracellular space] => 1-OH-midazolam-glucuronide [cytosol]. transport of D-Glucuronate 1-OH-midazolam-glucuronide, encoded by 1309806.3.696_58.peg.
- 1-OH-midazolam [cytosol] => 1-OH-midazolam [extracellular space]. beta-glucuronidase reaction product export 1-OH-midazolam, no gene assigned.
- 2-hydroxy-atorvastatin-acyl-glucuronide [extracellular space] => 2-hydroxy-atorvastatin-acyl-glucuronide [cytosol]. transport of D-Glucuronate 2-hydroxy-atorvastatin-acyl-glucuronide, encoded by 1309806.3.696_58.peg.
- 2-hydroxy-atorvastatin-acid / ortho-hydroxy-atorvastatin acid [cytosol] => 2-hydroxy-atorvastatin-acid / ortho-hydroxy-atorvastatin acid [extracellular space]. beta-glucuronidase reaction product export 2-hydroxy-atorvastatin-acid / ortho-hydroxy-atorvastatin acid, no gene assigned.
- 2-hydroxy-atorvastatin-lactone-glucuronide [extracellular space] => 2-hydroxy-atorvastatin-lactone-glucuronide [cytosol]. transport of D-Glucuronate 2-hydroxy-atorvastatin-lactone-glucuronide, encoded by 1309806.3.696_58.peg.
- 2-hydroxy-atorvastatin-lactone / ortho-hydroxy-atorvastatin lactone [cytosol] => 2-hydroxy-atorvastatin-lactone / ortho-hydroxy-atorvastatin lactone [extracellular space]. beta-glucuronidase reaction product export 2-hydroxy-atorvastatin-lactone / ortho-hydroxy-atorvastatin lactone, no gene assigned.
- 2-hydroxy S-ibuprofen-glucuronide [extracellular space] => 2-hydroxy S-ibuprofen-glucuronide [cytosol]. Transport of D-Glucuronate (in),2-hydroxy S-ibuprofen-glucuronide, encoded by 1309806.3.696_58.peg.
- 2-hydroxy-S-ibuprofen [cytosol] => 2-hydroxy-S-ibuprofen [extracellular space]. beta-glucuronidase reaction product export,2-hydroxy-S-ibuprofen, no gene assigned.
- 2-Hydroxy Carbamazepine Glucuronide [extracellular space] => 2-Hydroxy Carbamazepine Glucuronide [cytosol]. transport of D-Glucuronate 2-Hydroxy Carbamazepine Glucuronide, encoded by 1309806.3.696_58.peg.
- 2-Hydroxycarbamazepine [cytosol] => 2-Hydroxycarbamazepine [extracellular space]. beta-glucuronidase reaction product export 2-Hydroxycarbamazepine, no gene assigned.
- 2-Hydroxymetronidazole Glucuronide [extracellular space] => 2-Hydroxymetronidazole Glucuronide [cytosol]. transport of D-Glucuronate 2-Hydroxymetronidazole Glucuronide, encoded by 1309806.3.696_58.peg.
- 2-Hydroxymetronidazole [cytosol] => 2-Hydroxymetronidazole [extracellular space]. beta-glucuronidase reaction product export 2-Hydroxymetronidazole, no gene assigned.
- 3-hydroxy S-ibuprofen-glucuronide [extracellular space] => 3-hydroxy S-ibuprofen-glucuronide [cytosol]. Transport of D-Glucuronate (in),3-hydroxy S-ibuprofen-glucuronide, encoded by 1309806.3.696_58.peg.
- 3-hydroxy S-ibuprofen [cytosol] => 3-hydroxy S-ibuprofen [extracellular space]. beta-glucuronidase reaction product export,3-hydroxy S-ibuprofen, no gene assigned.
- 3-methoxy-acetaminophen [cytosol] => 3-methoxy-acetaminophen [extracellular space]. beta-glucuronidase reaction product export 3-methoxy-acetaminophen, no gene assigned.
- 3-Hydroxy Carbamazepine Glucuronide [extracellular space] => 3-Hydroxy Carbamazepine Glucuronide [cytosol]. transport of D-Glucuronate 3-Hydroxy Carbamazepine Glucuronide, encoded by 1309806.3.696_58.peg.
- 3-Hydroxycarbamazepine [cytosol] => 3-Hydroxycarbamazepine [extracellular space]. beta-glucuronidase reaction product export 3-Hydroxycarbamazepine, no gene assigned.
- 3-Hydroxydesloratadine Glucuronide [extracellular space] => 3-Hydroxydesloratadine Glucuronide [cytosol]. transport of D-Glucuronate 3-Hydroxydesloratadine Glucuronide, encoded by 1309806.3.696_58.peg.
- 3-Hydroxydesloratadine [cytosol] => 3-Hydroxydesloratadine [extracellular space]. beta-glucuronidase reaction product export 3-Hydroxydesloratadine, no gene assigned.
- 3-Hydroxy N-Desethylamiodarone Glucuronide (3-Hydroxy_MDEA_Glc) (M15) [extracellular space] => 3-Hydroxy N-Desethylamiodarone Glucuronide (3-Hydroxy_MDEA_Glc) (M15) [cytosol]. transport of D-Glucuronate 3-Hydroxy N-Desethylamiodarone Glucuronide (3-Hydroxy_MDEA_Glc) (M15), encoded by 1309806.3.696_58.peg.
- 3-Hydroxy N-Desethylamiodarone (3-Hydroxy_MDEA) (M8) [cytosol] => 3-Hydroxy N-Desethylamiodarone (3-Hydroxy_MDEA) (M8) [extracellular space]. beta-glucuronidase reaction product export 3-Hydroxy N-Desethylamiodarone (3-Hydroxy_MDEA) (M8), no gene assigned.
- 3-Hydroxymorphinan O-Glucuronide [extracellular space] => 3-Hydroxymorphinan O-Glucuronide [cytosol]. transport of D-Glucuronate 3-Hydroxymorphinan O-Glucuronide, encoded by 1309806.3.696_58.peg.
- 3-Hydroxymorphinan [cytosol] => 3-Hydroxymorphinan [extracellular space]. beta-glucuronidase reaction product export 3-Hydroxymorphinan, no gene assigned.
- 4-Dehydroxytempol 1-O-Glucuronide [extracellular space] => 4-Dehydroxytempol 1-O-Glucuronide [cytosol]. transport of D-Glucuronate 4-Dehydroxytempol 1-O-Glucuronide, encoded by 1309806.3.696_58.peg.
- 4-Dehydroxytempol [cytosol] => 4-Dehydroxytempol [extracellular space]. beta-glucuronidase reaction product export 4-Dehydroxytempol, no gene assigned.
- 4-OH-midazolam-glucuronide [extracellular space] => 4-OH-midazolam-glucuronide [cytosol]. transport of D-Glucuronate 4-OH-midazolam-glucuronide, encoded by 1309806.3.696_58.peg.
- 4-OH-midazolam [cytosol] => 4-OH-midazolam [extracellular space]. beta-glucuronidase reaction product export 4-OH-midazolam, no gene assigned.
- 4-Hydroxydiclofenac Glucuronide [extracellular space] => 4-Hydroxydiclofenac Glucuronide [cytosol]. transport of D-Glucuronate 4-Hydroxydiclofenac Glucuronide, encoded by 1309806.3.696_58.peg.
- 4-Hydroxydiclofenac [cytosol] => 4-Hydroxydiclofenac [extracellular space]. beta-glucuronidase reaction product export 4-Hydroxydiclofenac, no gene assigned.
- 4-Hydroxybenzyl Ketoprofen Glucuronide [extracellular space] => 4-Hydroxybenzyl Ketoprofen Glucuronide [cytosol]. transport of D-Glucuronate 4-Hydroxybenzyl Ketoprofen Glucuronide, encoded by 1309806.3.696_58.peg.
- 4-Hydroxybenzyl Ketoprofen [cytosol] => 4-Hydroxybenzyl Ketoprofen [extracellular space]. beta-glucuronidase reaction product export 4-Hydroxybenzyl Ketoprofen, no gene assigned.
- 4-Hydroxy Levamisole Glucuronide [extracellular space] => 4-Hydroxy Levamisole Glucuronide [cytosol]. transport of D-Glucuronate 4-Hydroxy Levamisole Glucuronide, encoded by 1309806.3.696_58.peg.
- 4-Hydroxy Levamisole (M1) [cytosol] => 4-Hydroxy Levamisole (M1) [extracellular space]. beta-glucuronidase reaction product export 4-Hydroxy Levamisole (M1), no gene assigned.
- 4-Hydroxymethamphetamine Glucuronide [extracellular space] => 4-Hydroxymethamphetamine Glucuronide [cytosol]. transport of D-Glucuronate 4-Hydroxymethamphetamine Glucuronide, encoded by 1309806.3.696_58.peg.
- 4-Hydroxymethamphetamine [cytosol] => 4-Hydroxymethamphetamine [extracellular space]. beta-glucuronidase reaction product export 4-Hydroxymethamphetamine, no gene assigned.
- 4-Hydroxypropranolol Glucuronide [extracellular space] => 4-Hydroxypropranolol Glucuronide [cytosol]. transport of D-Glucuronate 4-Hydroxypropranolol Glucuronide, encoded by 1309806.3.696_58.peg.
- 4-Hydroxypropanolol [cytosol] => 4-Hydroxypropanolol [extracellular space]. beta-glucuronidase reaction product export 4-Hydroxypropanolol, no gene assigned.
- 4-Hydroxy Triazolam Glucuronide [extracellular space] => 4-Hydroxy Triazolam Glucuronide [cytosol]. transport of D-Glucuronate 4-Hydroxy Triazolam Glucuronide, encoded by 1309806.3.696_58.peg.
- 4-Hydroxytriazolam [cytosol] => 4-Hydroxytriazolam [extracellular space]. beta-glucuronidase reaction product export 4-Hydroxytriazolam, no gene assigned.
- 4-Hydroxyvoriconazole Glucuronide [extracellular space] => 4-Hydroxyvoriconazole Glucuronide [cytosol]. transport of D-Glucuronate 4-Hydroxyvoriconazole Glucuronide, encoded by 1309806.3.696_58.peg.
- 4-Hydroxyvoriconazole [cytosol] => 4-Hydroxyvoriconazole [extracellular space]. beta-glucuronidase reaction product export 4-Hydroxyvoriconazole, no gene assigned.
- 5-hydroxy-fluvastatin-glucuronide [extracellular space] => 5-hydroxy-fluvastatin-glucuronide [cytosol]. transport of D-Glucuronate 5-hydroxy-fluvastatin-glucuronide, encoded by 1309806.3.696_58.peg.
- 5-hydroxy-fluvastatin [cytosol] => 5-hydroxy-fluvastatin [extracellular space]. beta-glucuronidase reaction product export 5-hydroxy-fluvastatin, no gene assigned.
- 5-Hydroxy-Sulfapyridine-O-Glucuronide [extracellular space] => 5-Hydroxy-Sulfapyridine-O-Glucuronide [cytosol]. transport of D-Glucuronate 5-Hydroxy-Sulfapyridine-O-Glucuronide, encoded by 1309806.3.696_58.peg.
- 5-Hydroxy-Sulfapyridine [cytosol] => 5-Hydroxy-Sulfapyridine [extracellular space]. beta-glucuronidase reaction product export 5-Hydroxy-Sulfapyridine, no gene assigned.
- 6-beta-OH-gliclazide-glucuronide [extracellular space] => 6-beta-OH-gliclazide-glucuronide [cytosol]. transport of D-Glucuronate 6-beta-OH-gliclazide-glucuronide, encoded by 1309806.3.696_58.peg.
- 6-beta-OH-gliclazide [cytosol] => 6-beta-OH-gliclazide [extracellular space]. beta-glucuronidase reaction product export 6-beta-OH-gliclazide, no gene assigned.
- 6-hydroxy-fluvastatin-glucuronide [extracellular space] => 6-hydroxy-fluvastatin-glucuronide [cytosol]. transport of D-Glucuronate 6-hydroxy-fluvastatin-glucuronide, encoded by 1309806.3.696_58.peg.
- 6-hydroxy-fluvastatin [cytosol] => 6-hydroxy-fluvastatin [extracellular space]. beta-glucuronidase reaction product export 6-hydroxy-fluvastatin, no gene assigned.
- 7-beta-OH-gliclazide-glucuronide [extracellular space] => 7-beta-OH-gliclazide-glucuronide [cytosol]. Transport of D-Glucuronate (in),7-beta-OH-gliclazide-glucuronide, encoded by 1309806.3.696_58.peg.
- 7-beta-OH-gliclazide [cytosol] => 7-beta-OH-gliclazide [extracellular space]. beta-glucuronidase reaction product export,7-beta-OH-gliclazide, no gene assigned.
- 7-hydroxy-Efavirenz Glucuronide [extracellular space] => 7-hydroxy-Efavirenz Glucuronide [cytosol]. transport of D-Glucuronate 7-hydroxy-Efavirenz Glucuronide, encoded by 1309806.3.696_58.peg.
- 7-hydroxy-Efavirenz [cytosol] => 7-hydroxy-Efavirenz [extracellular space]. beta-glucuronidase reaction product export 7-hydroxy-Efavirenz, no gene assigned.
- 8,14-Dihydroxyefavirenz Glucuronide [extracellular space] => 8,14-Dihydroxyefavirenz Glucuronide [cytosol]. transport of D-Glucuronate 8 14-Dihydroxyefavirenz Glucuronide, encoded by 1309806.3.696_58.peg.
- 8,14-Dihydroxyefavirenz [cytosol] => 8,14-Dihydroxyefavirenz [extracellular space]. beta-glucuronidase reaction product export 8 14-Dihydroxyefavirenz, no gene assigned.
- 8-hydroxy-Efavirenz Glucuronide [extracellular space] => 8-hydroxy-Efavirenz Glucuronide [cytosol]. transport of D-Glucuronate 8-hydroxy-Efavirenz Glucuronide, encoded by 1309806.3.696_58.peg.
- 8-hydroxy-Efavirenz [cytosol] => 8-hydroxy-Efavirenz [extracellular space]. beta-glucuronidase reaction product export 8-hydroxy-Efavirenz, no gene assigned.
- Acetaldehyde [extracellular space] <=> Acetaldehyde [cytosol]. Acetaldehyde Reversible Transport, no gene assigned.
- N-acetyl-D-glucosamine [extracellular space] + H+ [extracellular space] => N-acetyl-D-glucosamine [cytosol] + H+ [cytosol]. N-acetylglucosamine transport via proton symport irreversible, no gene assigned.
- N-acetyl-D-glucosamine [extracellular space] + Phosphoenolpyruvate [cytosol] => N-acetyl-D-glucosamine 6-phosphate(2-) [cytosol] + Pyruvate [cytosol]. N-Acetyl-D-glucosamine transport via PEP:Pyr PTS (EC 2.7.1.69), encoded by unknown genes and BSA_RS04465.
- Acetaminophen glucuronide [extracellular space] => Acetaminophen glucuronide [cytosol]. transport of D-Glucuronate Acetaminophen glucuronide, encoded by 1309806.3.696_58.peg.
- Acetaminophen Glucuronide [extracellular space] => Acetaminophen Glucuronide [cytosol]. transport of D-Glucuronate Acetaminophen Glucuronide, encoded by 1309806.3.696_58.peg.
- acetaminophen/ paracetamol [cytosol] => acetaminophen/ paracetamol [extracellular space]. beta-glucuronidase reaction product export Acetaminophen, no gene assigned.
- N-acetylneuraminate [extracellular space] + ATP [cytosol] + H2O [cytosol] => N-acetylneuraminate [cytosol] + ADP [cytosol] + H+ [cytosol] + phosphate [cytosol]. N-acetylneuraminic acid uptake via ABC transporter, no gene assigned.
- (R)-Acetoin [extracellular space] <=> (R)-Acetoin [cytosol]. R acetoin diffusion, no gene assigned.
- Acetyl 4-Aminobenzoylglycine Glucuronide [extracellular space] => Acetyl 4-Aminobenzoylglycine Glucuronide [cytosol]. transport of D-Glucuronate Acetyl 4-Aminobenzoylglycine Glucuronide, encoded by 1309806.3.696_58.peg.
- Acetyl 4-Aminobenzoylglycine [cytosol] => Acetyl 4-Aminobenzoylglycine [extracellular space]. beta-glucuronidase reaction product export Acetyl 4-Aminobenzoylglycine, no gene assigned.
- Acetate [extracellular space] <=> Acetate [cytosol]. acetate transporter, no gene assigned.
- Adenosylcobalamin [extracellular space] + ATP [cytosol] + H2O [cytosol] => Adenosylcobalamin [cytosol] + ADP [cytosol] + H+ [cytosol] + phosphate [cytosol]. Adenosylcobalamin transport via ABC system, encoded by 1309806.3.756_58.peg.
- L-alanyl-L-aspartate [extracellular space] + ATP [cytosol] + H2O [cytosol] => ADP [cytosol] + L-alanyl-L-aspartate [cytosol] + H+ [cytosol] + phosphate [cytosol]. L-alanyl-L-aspartate transport via ABC system, encoded by BSA_RS01000 or (BSA_RS07830 or BSA_RS00990) or (BSA_RS00995 or BSA_RS07825) or (BSA_RS05155 or BSA_RS00980).
- L-alanyl-L-glutamine [extracellular space] + ATP [cytosol] + H2O [cytosol] => ADP [cytosol] + L-alanyl-L-glutamine [cytosol] + H+ [cytosol] + phosphate [cytosol]. L-alanyl-L-glutamine transport via ABC system, encoded by BSA_RS01000 or (BSA_RS07830 or BSA_RS00990) or (BSA_RS00995 or BSA_RS07825) or (BSA_RS05155 or BSA_RS00980).
- L-alanyl-L-glutamate [extracellular space] + ATP [cytosol] + H2O [cytosol] => ADP [cytosol] + L-alanyl-L-glutamate [cytosol] + H+ [cytosol] + phosphate [cytosol]. L-alanyl-L-glutamate transport via ABC system, encoded by BSA_RS01000 or (BSA_RS00990 or BSA_RS07830) or (BSA_RS07825 or BSA_RS00995) or (BSA_RS05155 or BSA_RS00980).
- L-alanylglycine [extracellular space] + ATP [cytosol] + H2O [cytosol] => ADP [cytosol] + L-alanylglycine [cytosol] + H+ [cytosol] + phosphate [cytosol]. L-alanylglycine transport via ABC system, encoded by BSA_RS01000 or (BSA_RS07830 or BSA_RS00990) or (BSA_RS00995 or BSA_RS07825) or (BSA_RS05155 or BSA_RS00980).
- L-alanyl-L-histidine [extracellular space] + ATP [cytosol] + H2O [cytosol] => ADP [cytosol] + L-alanyl-L-histidine [cytosol] + H+ [cytosol] + phosphate [cytosol]. L-alanyl-L-histidine transport via ABC system, encoded by BSA_RS01000 or (BSA_RS00990 or BSA_RS07830) or (BSA_RS00995 or BSA_RS07825) or (BSA_RS00980 or BSA_RS05155).
- L-alanyl-L-leucine [extracellular space] + ATP [cytosol] + H2O [cytosol] => ADP [cytosol] + L-alanyl-L-leucine [cytosol] + H+ [cytosol] + phosphate [cytosol]. L-alanyl-L-leucine transport via ABC system, encoded by BSA_RS01000 or (BSA_RS07830 or BSA_RS00990) or (BSA_RS07825 or BSA_RS00995) or (BSA_RS05155 or BSA_RS00980).
- L-alanyl-L-threonine [extracellular space] + ATP [cytosol] + H2O [cytosol] => ADP [cytosol] + L-alanyl-L-threonine [cytosol] + H+ [cytosol] + phosphate [cytosol]. L-alanyl-L-threonine transport via ABC system, encoded by BSA_RS01000 or (BSA_RS07830 or BSA_RS00990) or (BSA_RS00995 or BSA_RS07825) or (BSA_RS05155 or BSA_RS00980).
- L-alanine [extracellular space] + H+ [extracellular space] <=> L-alanine [cytosol] + H+ [cytosol]. L-Alanine Reversible Transport via Proton Symport, no gene assigned.
- 4-Hydroxyalprazolam Glucuronide [extracellular space] => 4-Hydroxyalprazolam Glucuronide [cytosol]. transport of D-Glucuronate 4-Hydroxyalprazolam Glucuronide, encoded by 1309806.3.696_58.peg.
- 4-Hydroxyalprazolam [cytosol] => 4-Hydroxyalprazolam [extracellular space]. beta-glucuronidase reaction product export 4-Hydroxyalprazolam, no gene assigned.
- Alpha-Hydroxyalprazolam Glucuronide [extracellular space] => Alpha-Hydroxyalprazolam Glucuronide [cytosol]. transport of D-Glucuronate Alpha-Hydroxyalprazolam Glucuronide, encoded by 1309806.3.696_58.peg.
- Alpha-Hydroxyalprazolam [cytosol] => Alpha-Hydroxyalprazolam [extracellular space]. beta-glucuronidase reaction product export Alpha-Hydroxyalprazolam, no gene assigned.
- Desmethylalfentanil Glucuronide (AM14 Glucuronide) [extracellular space] => Desmethylalfentanil Glucuronide (AM14 Glucuronide) [cytosol]. transport of D-Glucuronate Desmethylalfentanil Glucuronide (AM14 Glucuronide), encoded by 1309806.3.696_58.peg.
- Desmethylalfentanil (AM14) [cytosol] => Desmethylalfentanil (AM14) [extracellular space]. beta-glucuronidase reaction product export Desmethylalfentanil (AM14), no gene assigned.
- AM1c (cyclosporine) [cytosol] => AM1c (cyclosporine) [extracellular space]. beta-glucuronidase reaction product export AM1c (cyclosporine), no gene assigned.
- AM1c-glucuronide (cyclosporine) [extracellular space] => AM1c-glucuronide (cyclosporine) [cytosol]. transport of D-Glucuronate AM1c-glucuronide (cyclosporine), encoded by 1309806.3.696_58.peg.
- N-(4-Hydroxyphenyl)Propanamide Glucuronide (AM5 Glucuronide) [extracellular space] => N-(4-Hydroxyphenyl)Propanamide Glucuronide (AM5 Glucuronide) [cytosol]. transport of D-Glucuronate N-(4-Hydroxyphenyl)Propanamide Glucuronide (AM5 Glucuronide), encoded by 1309806.3.696_58.peg.
- N-(4-Hydroxyphenyl)Propanamide (AM5) [cytosol] => N-(4-Hydroxyphenyl)Propanamide (AM5) [extracellular space]. beta-glucuronidase reaction product export N-(4-Hydroxyphenyl)Propanamide (AM5), no gene assigned.
- Desmethylnoralfentanil Glucuronide (AM6 Glucuronide) [extracellular space] => Desmethylnoralfentanil Glucuronide (AM6 Glucuronide) [cytosol]. transport of D-Glucuronate Desmethylnoralfentanil Glucuronide (AM6 Glucuronide), encoded by 1309806.3.696_58.peg.
- Desmethylnoralfentanil (AM6) [cytosol] => Desmethylnoralfentanil (AM6) [extracellular space]. beta-glucuronidase reaction product export Desmethylnoralfentanil (AM6), no gene assigned.
- Carboxylamiodarone Glucuronide (M19) [extracellular space] => Carboxylamiodarone Glucuronide (M19) [cytosol]. transport of D-Glucuronate Carboxylamiodarone Glucuronide (M19), encoded by 1309806.3.696_58.peg.
- Carboxylamiodarone (M12) [cytosol] => Carboxylamiodarone (M12) [extracellular space]. beta-glucuronidase reaction product export Carboxylamiodarone (M12), no gene assigned.
- Amiodarone Glucuronide (M16) [extracellular space] => Amiodarone Glucuronide (M16) [cytosol]. transport of D-Glucuronate Amiodarone Glucuronide (M16), encoded by 1309806.3.696_58.peg.
- Amiodarone [cytosol] => Amiodarone [extracellular space]. beta-glucuronidase reaction product export Amiodarone, no gene assigned.
- Amantadine M6 Glucuronide [extracellular space] => Amantadine M6 Glucuronide [cytosol]. transport of D-Glucuronate Amantadine M6 Glucuronide, encoded by 1309806.3.696_58.peg.
- Oxidation Product Of M3 M6 [cytosol] => Oxidation Product Of M3 M6 [extracellular space]. beta-glucuronidase reaction product export Oxidation Product Of M3 M6, no gene assigned.
- 4-Aminobenzoylglycine Glucuronide [extracellular space] => 4-Aminobenzoylglycine Glucuronide [cytosol]. transport of D-Glucuronate 4-Aminobenzoylglycine Glucuronide, encoded by 1309806.3.696_58.peg.
- 4-Aminobenzoylglycine [cytosol] => 4-Aminobenzoylglycine [extracellular space]. beta-glucuronidase reaction product export 4-Aminobenzoylglycine, no gene assigned.
- Arbutin [extracellular space] + Phosphoenolpyruvate [cytosol] => Arbutin 6-phosphate [cytosol] + Pyruvate [cytosol]. arbutin transport via PEP:Pyr PTS, encoded by unknown gene and (BSA_RS04310 or BSA_RS01765) and BSA_RS04465 and (BSA_RS01765 or BSA_RS04310) and (BSA_RS04310 or BSA_RS01765).
- L-arabinose [extracellular space] + ATP [cytosol] + H2O [cytosol] => ADP [cytosol] + L-arabinose [cytosol] + H+ [cytosol] + phosphate [cytosol]. L-arabinose transport via ABC system (EC 3.6.3.17), encoded by BSA_RS09560.
- L-arginine [extracellular space] + ATP [cytosol] + H2O [cytosol] => ADP [cytosol] + L-arginine [cytosol] + H+ [cytosol] + phosphate [cytosol]. L-arginine transport via ABC system (EC 3.6.3.21), encoded by 1309806.3.134_30.peg.
- L-arginine [extracellular space] + Ornithine [cytosol] <=> L-arginine [cytosol] + Ornithine [extracellular space]. Y+Lat2 Utilized Transport, encoded by 1309806.3.2017.peg or 1309806.3.2081.peg.
- L-arginine [extracellular space] + H+ [extracellular space] => L-arginine [cytosol] + H+ [cytosol]. L arginine transport in via proton symport, no gene assigned.
- Arsenobetaine [extracellular space] + ATP [cytosol] + H2O [cytosol] => ADP [cytosol] + Arsenobetaine [cytosol] + H+ [cytosol] + phosphate [cytosol]. arsenobetaine transport in via ABC system, encoded by BSA_RS09190 and BSA_RS09195 and BSA_RS09190.
- L-asparagine [extracellular space] + H+ [extracellular space] <=> L-asparagine [cytosol] + H+ [cytosol]. L-asparagine reversible transport via proton symport, no gene assigned.
- L-aspartate [extracellular space] + H+ [extracellular space] <=> L-aspartate [cytosol] + H+ [cytosol]. L-aspartate reversible transport via proton symport, no gene assigned.
- atorvastatin-acid [cytosol] => atorvastatin-acid [extracellular space]. beta-glucuronidase reaction product export atorvastatin-acid, no gene assigned.
- atorvastatin-acyl-glucuronide / G2 [extracellular space] => atorvastatin-acyl-glucuronide / G2 [cytosol]. transport of D-Glucuronate atorvastatin-acyl-glucuronide / G2, encoded by 1309806.3.696_58.peg.
- atorvastatin-ether-glucuronide -G1 [extracellular space] => atorvastatin-ether-glucuronide -G1 [cytosol]. transport of D-Glucuronate atorvastatin-ether-glucuronide -G1, encoded by 1309806.3.696_58.peg.
- atorvastatin-lactone-ether-glucuronide / G3 [extracellular space] => atorvastatin-lactone-ether-glucuronide / G3 [cytosol]. transport of D-Glucuronate atorvastatin-lactone-ether-glucuronide / G3, encoded by 1309806.3.696_58.peg.
- atorvastatin-lactone [cytosol] => atorvastatin-lactone [extracellular space]. beta-glucuronidase reaction product export atorvastatin-lactone, no gene assigned.
- Bis-(P-Hydroxy-Phenyl)-Pyridyl-2-Methane Glucuronide [extracellular space] => Bis-(P-Hydroxy-Phenyl)-Pyridyl-2-Methane Glucuronide [cytosol]. transport of D-Glucuronate Bis-(P-Hydroxy-Phenyl)-Pyridyl-2-Methane Glucuronide, encoded by 1309806.3.696_58.peg.
- (Bis-(P-Hydroxyphenyl)-Pyridyl-2-Methane [cytosol] => (Bis-(P-Hydroxyphenyl)-Pyridyl-2-Methane [extracellular space]. beta-glucuronidase reaction product export (Bis-(P-Hydroxyphenyl)-Pyridyl-2-Methane, no gene assigned.
- BILR 355 [cytosol] => BILR 355 [extracellular space]. beta-glucuronidase reaction product export BILR 355, no gene assigned.
- BILR M10 [extracellular space] => BILR M10 [cytosol]. transport of D-Glucuronate BILR M10, encoded by 1309806.3.696_58.peg.
- BILR M12 [extracellular space] => BILR M12 [cytosol]. transport of D-Glucuronate BILR M12, encoded by 1309806.3.696_58.peg.
- BILR M14 [cytosol] => BILR M14 [extracellular space]. beta-glucuronidase reaction product export BILR M14, no gene assigned.
- BILR M15 [extracellular space] => BILR M15 [cytosol]. transport of D-Glucuronate BILR M15, encoded by 1309806.3.696_58.peg.
- BILR M16 [extracellular space] => BILR M16 [cytosol]. transport of D-Glucuronate BILR M16, encoded by 1309806.3.696_58.peg.
- BILR M7 [cytosol] => BILR M7 [extracellular space]. beta-glucuronidase reaction product export BILR M7, no gene assigned.
- Bosentan Glucuronide [extracellular space] => Bosentan Glucuronide [cytosol]. transport of D-Glucuronate Bosentan Glucuronide, encoded by 1309806.3.696_58.peg.
- Bosentan [cytosol] => Bosentan [extracellular space]. beta-glucuronidase reaction product export Bosentan, no gene assigned.
- ATP [cytosol] + Biotin [extracellular space] + H2O [cytosol] => ADP [cytosol] + Biotin [cytosol] + H+ [cytosol] + phosphate [cytosol]. Biotin transport via ABC system, encoded by 1309806.3.463_16.peg.
- Benzoic Acid Glucuronide [extracellular space] => Benzoic Acid Glucuronide [cytosol]. transport of D-Glucuronate Benzoic acid glucuronide, encoded by 1309806.3.696_58.peg.
- benzoate [cytosol] => benzoate [extracellular space]. beta-glucuronidase reaction product export Benzoate, no gene assigned.
- S-carboxy ibuprofen glucuronide [extracellular space] => S-carboxy ibuprofen glucuronide [cytosol]. Transport of D-Glucuronate (in),S-carboxy ibuprofen glucuronide, encoded by 1309806.3.696_58.peg.
- S-carboxy ibuprofen [cytosol] => S-carboxy ibuprofen [extracellular space]. beta-glucuronidase reaction product export,S-carboxy ibuprofen, no gene assigned.
- calcium(2+) [extracellular space] + H+ [cytosol] => calcium(2+) [cytosol] + H+ [extracellular space]. Calcium transport via proton antiport, irreversible, no gene assigned.
- Carbamazepine Glucuronide [extracellular space] => Carbamazepine Glucuronide [cytosol]. transport of D-Glucuronate Carbamazepine Glucuronide, encoded by 1309806.3.696_58.peg.
- Carbamazepine [cytosol] => Carbamazepine [extracellular space]. beta-glucuronidase reaction product export Carbamazepine, no gene assigned.
- CD6168 Glucuronide [extracellular space] => CD6168 Glucuronide [cytosol]. transport of D-Glucuronate CD6168 Glucuronide, encoded by 1309806.3.696_58.peg.
- CD6168 [cytosol] => CD6168 [extracellular space]. beta-glucuronidase reaction product export CD6168, no gene assigned.
- cellobiose [extracellular space] + Phosphoenolpyruvate [cytosol] => 6-Phospho-beta-D-glucosyl-(1,4)-D-glucose [cytosol] + Pyruvate [cytosol]. cellobiose transport via PEPPyr PTS, encoded by (BSA_RS01985 and BSA_RS01995) or BSA_RS01990.
- ATP [cytosol] + L-cysteinylglycine [extracellular space] + H2O [cytosol] => ADP [cytosol] + L-cysteinylglycine [cytosol] + H+ [cytosol] + phosphate [cytosol]. L-cysteinylglycine transport via ABC system, encoded by BSA_RS01000 or (BSA_RS07830 or BSA_RS00990) or (BSA_RS00995 or BSA_RS07825) or (BSA_RS05155 or BSA_RS00980).
- Chloramphenicol 3-Glucuronide [extracellular space] => Chloramphenicol 3-Glucuronide [cytosol]. transport of D-Glucuronate Chloramphenicol 3-Glucuronide, encoded by 1309806.3.696_58.peg.
- ATP [cytosol] + Choline [extracellular space] + H2O [cytosol] => ADP [cytosol] + Choline [cytosol] + H+ [cytosol] + phosphate [cytosol]. choline transport via ABC system, encoded by BSA_RS01495 and BSA_RS01510 and BSA_RS01505 and BSA_RS01500.
- ATP [cytosol] + Choline sulfate [extracellular space] + H2O [cytosol] => ADP [cytosol] + Choline sulfate [cytosol] + H+ [cytosol] + phosphate [cytosol]. Choline ABC transport, encoded by BSA_RS01510 and BSA_RS01495 and BSA_RS01500 and BSA_RS01505.
- Carboxycelecoxib Glucuronide [extracellular space] => Carboxycelecoxib Glucuronide [cytosol]. transport of D-Glucuronate Carboxycelecoxib Glucuronide, encoded by 1309806.3.696_58.peg.
- Carboxycelecoxib [cytosol] => Carboxycelecoxib [extracellular space]. beta-glucuronidase reaction product export Carboxycelecoxib, no gene assigned.
- Celecoxib Glucuronide [extracellular space] => Celecoxib Glucuronide [cytosol]. transport of D-Glucuronate Celecoxib Glucuronide, encoded by 1309806.3.696_58.peg.
- Celecoxib [cytosol] => Celecoxib [extracellular space]. beta-glucuronidase reaction product export Celecoxib, no gene assigned.
- Clopidogrel Carboxylic Acid [cytosol] => Clopidogrel Carboxylic Acid [extracellular space]. beta-glucuronidase reaction product export Clopidogrel Carboxylic Acid, no gene assigned.
- Clopidogrel Acyl-Beta-D-Glucuronide [extracellular space] => Clopidogrel Acyl-Beta-D-Glucuronide [cytosol]. transport of D-Glucuronate Clopidogrel Acyl-Beta-D-Glucuronide, encoded by 1309806.3.696_58.peg.
- CO2 [extracellular space] <=> CO2 [cytosol]. CO2 Transporter via Diffusion, no gene assigned.
- Co2+ [cytosol] <=> Co2+ [extracellular space]. cobalt transport in/out via permease (no H+), encoded by BSA_RS04730 or BSA_RS02650 or BSA_RS08685.
- ATP [cytosol] + L-Carnitine [extracellular space] + H2O [cytosol] => ADP [cytosol] + L-Carnitine [cytosol] + H+ [cytosol] + phosphate [cytosol]. L-carnitine transport via ABC system, encoded by BSA_RS01500 and BSA_RS01505 and BSA_RS01510 and BSA_RS01495.
- cerivastatin-M1 [cytosol] => cerivastatin-M1 [extracellular space]. beta-glucuronidase reaction product export cerivastatin-M1, no gene assigned.
- cerivastatin-M23 [cytosol] => cerivastatin-M23 [extracellular space]. beta-glucuronidase reaction product export cerivastatin-M23, no gene assigned.
- ATP [cytosol] + crotonobetaine [extracellular space] + H2O [cytosol] => ADP [cytosol] + crotonobetaine [cytosol] + H+ [cytosol] + phosphate [cytosol]. Crotono-betaine ABC transport, encoded by BSA_RS09195 and BSA_RS09190 and BSA_RS09190.
- cerivastatin-M1-glucuronide [extracellular space] => cerivastatin-M1-glucuronide [cytosol]. transport of D-Glucuronate cerivastatin-M1-glucuronide, encoded by 1309806.3.696_58.peg.
- cerivastatin-M23-glucuronide [extracellular space] => cerivastatin-M23-glucuronide [cytosol]. transport of D-Glucuronate cerivastatin-M23-glucuronide, encoded by 1309806.3.696_58.peg.
- ATP [cytosol] + L-cysteine [extracellular space] + H2O [cytosol] => ADP [cytosol] + L-cysteine [cytosol] + H+ [cytosol] + phosphate [cytosol]. L-cysteine transport via ABC system (EC 3.6.3.21), encoded by 1309806.3.1607_19.peg or 1309806.3.291_19.peg or 1309806.3.292_20.peg.
- Deaminated Amiodarone Glucuronide (M14) [extracellular space] => Deaminated Amiodarone Glucuronide (M14) [cytosol]. transport of D-Glucuronate Deaminated Amiodarone Glucuronide (M14), encoded by 1309806.3.696_58.peg.
- Deaminated Amiodarone (M5) [cytosol] => Deaminated Amiodarone (M5) [extracellular space]. beta-glucuronidase reaction product export Deaminated Amiodarone (M5), no gene assigned.
- Diacetyl [cytosol] + H+ [extracellular space] => Diacetyl [extracellular space] + H+ [cytosol]. diacetyl transport out via proton antiport, no gene assigned.
- meso-2,6-Diaminoheptanedioate [extracellular space] + ATP [cytosol] + H2O [cytosol] => meso-2,6-Diaminoheptanedioate [cytosol] + ADP [cytosol] + H+ [cytosol] + phosphate [cytosol]. M-diaminopimelic acid ABC transport, no gene assigned.
- Diclofenac Acyl Glucuronide [extracellular space] => Diclofenac Acyl Glucuronide [cytosol]. transport of D-Glucuronate Diclofenac Acyl Glucuronide, encoded by 1309806.3.696_58.peg.